Folate metabolism in Staphylococcus aureus M1119
Subsystem of AGORA2 Staphylococcus aureus M1119, a genome-scale metabolic model of Staphylococcus aureus M1119, version 2.01. It holds 24 reactions and 18 genes.

reaction | equation | compartment | EC | gene rule | PMID
4-amino-4-deoxychorismate synthase | chorismate + L-glutamine => 4-amino-4-deoxychorismate + L-glutamate | cytosol | 2.6.1.85 | 1158470.3.1180_21.peg or 1158470.3.1181_22.peg | -
4-aminobenzoate synthase | 4-amino-4-deoxychorismate => 4-Aminobenzoate + H+ + Pyruvate | cytosol | 4.1.3.38 | 1158470.3.1181_22.peg or 1158470.3.1182.peg | -
dihydropteroate synthase | 2-Amino-4-hydroxy-6-hydroxymethyl-7,8-dihydropteridine + 4-Aminobenzoate => Dihydropteroate + H2O | cytosol | 2.5.1.15 | U5U_RS08975 | -
dihydrofolate synthase | ATP + Dihydropteroate + L-glutamate => ADP + 7,8-Dihydrofolate + H+ + phosphate | cytosol | 6.3.2.12 | 1158470.3.2178_11_19.peg | -
dihydrofolate reductase | 7,8-Dihydrofolate + NADP+ <=> Folate + NADPH | cytosol | 1.5.1.3 | U5U_RS14025 | -
Dihydrofolate Reductase | 7,8-Dihydrofolate + H+ + NADPH <=> NADP+ + 5,6,7,8-Tetrahydrofolate | cytosol | 1.5.1.3 | 1158470.3.1879_12.peg | -
TetrahydrofolateL-glutamate gamma-ligase (ADP-forming) | ATP + L-glutamate + 5,6,7,8-Tetrahydrofolate => ADP + H+ + phosphate + Tetrahydrofolyl-[Glu](2) | cytosol | 6.3.2.17 | 1158470.3.2178_11_19.peg | -
Formate-Tetrahydrofolate Ligase | ATP + Formate + 5,6,7,8-Tetrahydrofolate => 10-Formyltetrahydrofolate + ADP + phosphate | cytosol | 6.3.2.17 | U5U_RS15805 | -
Folylpolyglutamate Synthetase (10Fthf) | 10-Formyltetrahydrofolate + ATP + 4 L-glutamate => 10-formyltetrahydrofolate-[Glu](5) + ADP + 3 H2O + H+ + phosphate | cytosol | 6.3.2.17 | U5U_RS15470 and U5U_RS15470 | -
Methenyltetrahydrofolate Cyclohydrolase | H2O + 5,10-Methenyltetrahydrofolate <=> 10-Formyltetrahydrofolate + H+ | cytosol | 3.5.4.9 | U5U_RS15805 or (U5U_RS12190 and U5U_RS12190) | -
dihydropteroate synthase | 2-Amino-4-hydroxy-6-hydroxymethyl-7,8-dihydropteridine diphosphate + 4-Aminobenzoate => Dihydropteroate + Diphosphate | cytosol | 2.5.1.15 | 1158470.3.976.peg | -
alkaline phosphatase (Dihydroneopterin) | 7,8-dihydroneopterin 3-triphosphate(4-) + 3 H2O => Dihydroneopterin + 2 H+ + 3 phosphate | cytosol | 3.1.3.1 | U5U_RS06195 | -
dihydroneopterin aldolase | Dihydroneopterin => 2-Amino-4-hydroxy-6-hydroxymethyl-7,8-dihydropteridine + glycolaldehyde | cytosol | 4.1.2.25 | 1158470.3.977_7.peg | -
2-amino-4-hydroxy-6-hydroxymethyldihydropteridine diphosphokinase | 2-Amino-4-hydroxy-6-hydroxymethyl-7,8-dihydropteridine + ATP => 2-Amino-4-hydroxy-6-hydroxymethyl-7,8-dihydropteridine diphosphate + AMP + H+ | cytosol | 2.7.6.3 | 1158470.3.978.peg | -
Meso-diaminopimelate D-dehydrogenase | meso-2,6-Diaminoheptanedioate + H2O + NADP+ <=> H+ + L-2-Amino-6-oxopimelate + NADPH + Ammonium | cytosol | 1.4.1.16 | 1158470.3.1854.peg | -
Dihydroneopterin triphosphate pyrophosphatase | 7,8-dihydroneopterin 3-triphosphate(4-) + H2O => Dihydroneopterin monophosphate + H+ + Diphosphate | cytosol | 3.6.1.- | - | -
Dihydroneopterin monophosphate dephosphorylase | Dihydroneopterin monophosphate + H2O => Dihydroneopterin + phosphate | cytosol | 3.6.1.- | - | -
5-Formethyltetrahydrofolate Cyclo-Ligase | 5-formyltetrahydrofolate(2-) + ATP => ADP + 5,10-Methenyltetrahydrofolate + phosphate | cytosol | 6.3.3.2 | U5U_RS14960 | -
Methylenetetrahydrofolate Dehydrogenase (NADP) | 5,10-Methylenetetrahydrofolate + NADP+ <=> 5,10-Methenyltetrahydrofolate + NADPH | cytosol | 1.5.1.5 | U5U_RS12190 and U5U_RS12190 | -
methylenetetrahydrofolate reductase NADPH2 | 5-Methyltetrahydrofolate + NADP+ <=> 2 H+ + 5,10-Methylenetetrahydrofolate + NADPH | cytosol | 1.5.1.20 | U5U_RS08315 | -
GTP 7, 8-8, 9-Dihydrolase | GTP + H2O => Formamidopyrimidine nucleoside triphosphate | cytosol | 3.5.4.16 | U5U_RS09840 | -
Formamidopyrimidine Nucleoside Triphosphate 7, 8-8, 9-Dihydrolase | Formamidopyrimidine nucleoside triphosphate + H2O => 2,5-Diaminopyrimidine nucleoside triphosphate + Formate + H+ | cytosol | 3.5.4.16 | U5U_RS09840 | -
GTP 7, 8-8, 9-Dihydrolase | 2,5-Diaminopyrimidine nucleoside triphosphate => 2,5-Diamino-6-(5-triphosphoryl-3,4-trihydroxy-2-oxopentyl)- amino-4-oxopyrimidine | cytosol | 3.5.4.16 | U5U_RS09840 | -
2-Amino-4-Hydroxy-6- (Erythro-1, 2, 3-Trihydroxypropyl) Dihydropteridine Triphosphate 7, 8-8, 9-Dihydrolase | 7,8-dihydroneopterin 3-triphosphate(4-) + H2O => 2,5-Diamino-6-(5-triphosphoryl-3,4-trihydroxy-2-oxopentyl)- amino-4-oxopyrimidine | cytosol | 3.5.4.16 | U5U_RS09840 | -